Cardiolipin Biosynthesis CL(22:5(4Z,7Z,10Z,13Z,16Z)/22:5(7Z,10Z,13Z,16Z,19Z)/20:4(5Z,8Z,11Z,14Z)/18:2(9Z,12Z)) (SMP0255297)

Organism: Homo sapiens
Category: Metabolite Pathway / Metabolic

Description:
Cardiolipin (CL) is an important component of the inner mitochondrial membrane where it constitutes about 20% of the total lipid composition. It is essential for the optimal function of numerous enzymes that are involved in mitochondrial energy metabolism (Wikipedia). Cardiolipin biosynthesis occurs mainly in the mitochondria, but there also exists an alternative synthesis route for CDP-diacylglycerol that takes place in the endoplasmic reticulum. This second route may supplement this pathway. All membrane-localized enzymes are coloured dark green in the image. First, dihydroxyacetone phosphate (or glycerone phosphate) from glycolysis is used by the cytosolic enzyme glycerol-3-phosphate dehydrogenase [NAD(+)] to synthesize sn-glycerol 3-phosphate. Second, the mitochondrial outer membrane enzyme glycerol-3-phosphate acyltransferase esterifies an acyl-group to the sn-1 position of sn-glycerol 3-phosphate to form 1-acyl-sn-glycerol 3-phosphate (lysophosphatidic acid or LPA). Third, the enzyme 1-acyl-sn-glycerol-3-phosphate acyltransferase converts LPA into phosphatidic acid (PA or 1,2-diacyl-sn-glycerol 3-phosphate) by esterifying an acyl-group to the sn-2 position of the glycerol backbone. PA is then transferred to the inner mitochondrial membrane to continue cardiolipin synthesis. Fourth, magnesium-dependent phosphatidate cytidylyltransferase catalyzes the conversion of PA into CDP-diacylglycerol. Fifth, CDP-diacylglycerol--glycerol-3-phosphate 3-phosphatidyltransferase synthesizes phosphatidylglycerophosphate (PGP). Sixth, phosphatidylglycerophosphatase and protein-tyrosine phosphatase dephosphorylates PGP to form phosphatidylglycerol (PG). Last, cardiolipin synthase catalyzes the synthesis of cardiolipin by transferring a phosphatidyl group from a second CDP-diacylglycerol to PG. It requires a divalent metal cation cofactor.

Reactions among these elements:
1. Dihydroxyacetone phosphate + NADH => Glycerol 3-phosphate + NAD; enzyme: Glycerol-3-phosphate dehydrogenase [NAD(+)], cytoplasmic (GPD1)
2. Osbondoyl-CoA + Glycerol 3-phosphate => Coenzyme A + LysoPA(22:5(4Z,7Z,10Z,13Z,16Z)/0:0); enzyme: Glycerol-3-phosphate acyltransferase (GPAM)
3. LysoPA(22:5(4Z,7Z,10Z,13Z,16Z)/0:0) + Clupanodonoyl-CoA => PA(22:5(4Z,7Z,10Z,13Z,16Z)/22:5(7Z,10Z,13Z,16Z,19Z)) + Coenzyme A; enzyme: 1-Acyl-sn-glycerol-3-phosphate acyltransferase epsilon (AGPAT5)
4. Cytidine triphosphate + PA(22:5(4Z,7Z,10Z,13Z,16Z)/22:5(7Z,10Z,13Z,16Z,19Z)) => Pyrophosphate + CDP-DG(22:5(4Z,7Z,10Z,13Z,16Z)/22:5(7Z,10Z,13Z,16Z,19Z)); enzyme: Phosphatidate cytidylyltransferase 2 (CDS2)
5. CDP-DG(22:5(4Z,7Z,10Z,13Z,16Z)/22:5(7Z,10Z,13Z,16Z,19Z)) + Glycerol 3-phosphate => PGP(22:5(4Z,7Z,10Z,13Z,16Z)/22:5(7Z,10Z,13Z,16Z,19Z)) + Cytidine monophosphate; enzyme: CDP-diacylglycerol--glycerol-3-phosphate 3-phosphatidyltransferase, mitochondrial (PGS1)

Proteins:
Glycerol-3-phosphate dehydrogenase [NAD(+)], cytoplasmic (GPD1, P21695); 1-Acyl-sn-glycerol-3-phosphate acyltransferase epsilon (AGPAT5, Q9NUQ2); Phosphatidate cytidylyltransferase 2 (CDS2, O95674); CDP-diacylglycerol--glycerol-3-phosphate 3-phosphatidyltransferase, mitochondrial (PGS1, Q32NB8); Phosphatidylglycerophosphatase and protein-tyrosine phosphatase 1 (PTPMT1, Q8WUK0); Cardiolipin synthase (CRLS1, Q9UJA2); Glycerol-3-phosphate acyltransferase

Genes in the diagram:
GPAM

Metabolites:
CDP-DG(20:4(5Z,8Z,11Z,14Z)/18:2(9Z,12Z)); CDP-DG(22:5(4Z,7Z,10Z,13Z,16Z)/22:5(7Z,10Z,13Z,16Z,19Z)); Clupanodonoyl-CoA; Coenzyme A; Cytidine monophosphate; Cytidine triphosphate; Dihydroxyacetone phosphate; Glycerol 3-phosphate; Hydrogen Ion; LysoPA(22:5(4Z,7Z,10Z,13Z,16Z)/0:0); NAD; NADH; Osbondoyl-CoA; PA(22:5(4Z,7Z,10Z,13Z,16Z)/22:5(7Z,10Z,13Z,16Z,19Z)); PG(16:0/16:0); PGP(22:5(4Z,7Z,10Z,13Z,16Z)/22:5(7Z,10Z,13Z,16Z,19Z)); Phosphate; Pyrophosphate; Water

References:
PMID 16678169, PMID 21173190, PMID 22409430, PMID 16460752, PMID 24549054, PMID 7772607, PMID 14702039, PMID 17974005